One subsystem of AGORA2 Salmonella enterica subsp enterica serovar Enteritidis str CDC 2010K 1745, a genome-scale metabolic model of Salmonella enterica subsp enterica serovar Enteritidis str CDC 2010K 1745, version 2.01: 35 reactions and 23 genes.

1. Ethanolamine ammonia-lyase, EC 4.3.1.7
   Ethanolamine => Acetaldehyde + Ammonium  (cytosol)
   Genes: SEEE1745_RS33085 or SEEE1745_RS33080
   Rhea 15316; KEGG R00749; MetaNetX MNXR97968

2. glucosamine-1-phosphate N-acetyltransferase, EC 2.3.1.157
   Acetyl-CoA + D-Glucosamine 1-phosphate => N-Acetyl-D-glucosamine 1-phosphate + Coenzyme A + proton  (cytosol)
   Genes: 886727.3.2795_5_4.peg
   MetaNetX MNXR2417

3. glutamine synthetase (uaaAgld), EC 6.3.1.2
   ATP + Ammonium + Undecaprenyl-diphospho-N-acetylmuramoyl-(N-acetylglucosamine)-L-alanyl-D-glutamyl-L-lysyl-D-alanyl-D-alanine => ADP + proton + hydrogenphosphate + Undecaprenyl-diphospho-N-acetylmuramoyl-(N-acetylglucosamine)-L-alanyl-D-glutaminyl-L-lysyl-D-alanyl-D-alanine  (cytosol)
   Genes: SEEE1745_RS26560
   MetaNetX MNXR83019

4. Hexadecanoyl(palmitoyl)-glycerol-3-phosphate O-acyltransferase
   Glycerol 3-phosphate + fa6coa,Iso-C16:0 CoA Isohexadecanoyl-CoA <=> 1-hexadecanoyl-sn-glycerol 3-phosphate + Coenzyme A  (cytosol)
   Genes: SEEE1745_RS41055 or (SEEE1745_RS43280 and SEEE1745_RS34485)
   MetaNetX MNXR80496

5. phosphoglucosamine mutase, EC 5.4.2.10
   D-Glucosamine 1-phosphate <=> D-Glucosamine 6-phosphate  (cytosol)
   Genes: 886727.3.2132_3.peg
   MetaNetX MNXR4183

6. Stearoyl-glycerol-3-phosphate O-acyltransferase
   Glycerol 3-phosphate + Stearoyl-CoA (n-C18:0CoA) => 1-octadecanoyl-sn-glycerol 3-phosphate + Coenzyme A  (cytosol)
   Genes: SEEE1745_RS41055 or (SEEE1745_RS34485 and SEEE1745_RS43280)
   MetaNetX MNXR92341

7. Tetradecanoyl-CoA(myristoyl)-glycerol-3-phosphate O-acyltransferase
   Glycerol 3-phosphate + Tetradecanoyl-CoA (n-C14:0CoA) <=> 1-tetradecanoyl-sn-glycerol 3-phosphate + Coenzyme A  (cytosol)
   Genes: SEEE1745_RS41055 or (SEEE1745_RS34485 and SEEE1745_RS43280)
   MetaNetX MNXR28660

8. dTDP-4-amino-4,6-dideoxy-D-glucose transaminase, EC 2.6.1.59
   dTDP-4-dehydro-6-deoxy-alpha-D-glucose(2-) + L-glutamate => 2-Oxoglutarate + dTDP-4-amino-4,6-dideoxy-D-galactose  (cytosol)
   Genes: SEEE1745_RS24930
   MetaNetX MNXR76035

9. dTDP-4-amino-4,6-dideoxy-D-glucose acetyltransferase, EC 2.3.1.210
   Acetyl-CoA + dTDP-4-amino-4,6-dideoxy-D-galactose => Coenzyme A + dTDP-4-acetamido-4,6-dideoxy-D-galactose + proton  (cytosol)
   Genes: SEEE1745_RS24925
   MetaNetX MNXR94268

10. DTDP-4-Dehydrorhamnose 3, 5-Epimerase, EC 5.1.3.13
   dTDP-4-dehydro-6-deoxy-alpha-D-glucose(2-) => dTDP-4-dehydro-6-deoxy-L-mannose(2-)  (cytosol)
   Genes: SEEE1745_RS29400
   MetaNetX MNXR74752

11. myristoyl-lipoteichoic acid synthesis (n=24), linked, N-acetylglucosamine substituted, EC 2.7.8.-
   Myristoyllipoteichoic acid (n=24), linked, unsubstituted + 24 UDP-N-acetyl-alpha-D-glucosamine(2-) <=> 24 proton + Myristoyllipoteichoic acid (n=24), linked, N-acetyl-D-glucosamine + 24 UDP  (cytosol)
   Genes: SEEE1745_RS24895
   MetaNetX MNXR67455

12. palmitoyl-lipoteichoic acid synthesis (n=24), linked, N-acetylglucosamine substituted, EC 2.7.8.-
   Palmitoyllipoteichoic acid (n=24), linked, unsubstituted + 24 UDP-N-acetyl-alpha-D-glucosamine(2-) <=> 24 proton + Palmitoyllipoteichoic acid (n=24), linked, N-acetyl-D-glucosamine + 24 UDP  (cytosol)
   Genes: SEEE1745_RS24895
   MetaNetX MNXR67454

13. stearoyl-lipoteichoic acid synthesis (n=24), linked, N-acetylglucosamine substituted, EC 2.7.8.-
   Stearoyllipoteichoic acid (n=24), linked, unsubstituted + 24 UDP-N-acetyl-alpha-D-glucosamine(2-) <=> 24 proton + Stearoyllipoteichoic acid (n=24), linked, N-acetyl-D-glucosamine + 24 UDP  (cytosol)
   Genes: SEEE1745_RS24895
   MetaNetX MNXR67456

14. anteisopentadecanoyl-lipoteichoic acid synthesis (n=24), linked, N-acetylglucosamine substituted, EC 2.7.8.-
   Anteisopentadecanoyllipoteichoic acid (n=24), linked, unsubstituted + 24 UDP-N-acetyl-alpha-D-glucosamine(2-) <=> Anteisopentadecanoyllipoteichoic acid (n=24), linked, N-acetyl-D-glucosamine + 24 proton + 24 UDP  (cytosol)
   Genes: SEEE1745_RS24895
   MetaNetX MNXR67461

15. anteisoheptadecanoyl-lipoteichoic acid synthesis (n=24), linked, N-acetylglucosamine substituted, EC 2.7.8.-
   Anteisoheptadecanoyllipoteichoic acid (n=24), linked, unsubstituted + 24 UDP-N-acetyl-alpha-D-glucosamine(2-) <=> Anteisoheptadecanoyllipoteichoic acid (n=24), linked, N-acetyl-D-glucosamine + 24 proton + 24 UDP  (cytosol)
   Genes: SEEE1745_RS24895
   MetaNetX MNXR67458

16. isotetradecanoyl-lipoteichoic acid synthesis (n=24), linked, N-acetylglucosamine substituted, EC 2.7.8.-
   Isotetradecanoyllipoteichoic acid (n=24), linked, unsubstituted + 24 UDP-N-acetyl-alpha-D-glucosamine(2-) <=> 24 proton + Isotetradecanoyllipoteichoic acid (n=24), linked, N-acetyl-D-glucosamine + 24 UDP  (cytosol)
   Genes: SEEE1745_RS24895
   MetaNetX MNXR67459

17. isopentadecanoyl-lipoteichoic acid synthesis (n=24), linked, N-acetylglucosamine substituted, EC 2.7.8.-
   Isopentadecanoyllipoteichoic acid (n=24), linked, unsubstituted + 24 UDP-N-acetyl-alpha-D-glucosamine(2-) <=> 24 proton + Isopentadecanoyllipoteichoic acid (n=24), linked, N-acetyl-D-glucosamine + 24 UDP  (cytosol)
   Genes: SEEE1745_RS24895
   MetaNetX MNXR67460

18. isohexadecanoyl-lipoteichoic acid synthesis (n=24), linked, N-acetylglucosamine substituted, EC 2.7.8.-
   Isohexadecanoyllipoteichoic acid (n=24), linked, unsubstituted + 24 UDP-N-acetyl-alpha-D-glucosamine(2-) <=> 24 proton + Isohexadecanoyllipoteichoic acid (n=24), linked, N-acetyl-D-glucosamine + 24 UDP  (cytosol)
   Genes: SEEE1745_RS24895
   MetaNetX MNXR67462

19. isoheptadecanoyl-lipoteichoic acid synthesis (n=24), linked, N-acetylglucosamine substituted, EC 2.7.8.-
   Isoheptadecanoyllipoteichoic acid (n=24), linked, unsubstituted + 24 UDP-N-acetyl-alpha-D-glucosamine(2-) <=> 24 proton + Isoheptadecanoyllipoteichoic acid (n=24), linked, N-acetyl-D-glucosamine + 24 UDP  (cytosol)
   Genes: SEEE1745_RS24895
   MetaNetX MNXR67457

20. UDP-N-acetylenolpyruvoylglucosamine reductase, EC 1.1.1.158
   proton + Nicotinamide adenine dinucleotide phosphate - reduced + UDP-N-acetyl-3-O-(1-carboxyvinyl)-D-glucosamine => Nicotinamide adenine dinucleotide phosphate + UDP-N-acetylmuramate  (cytosol)
   Genes: SEEE1745_RS32700
   MetaNetX MNXR55988

21. UDP-N-acetylmuramoyl-L-alanine synthetase, EC 6.3.2.8
   L-alanine + ATP + UDP-N-acetylmuramate => ADP + proton + hydrogenphosphate + UDP-N-acetylmuramoyl-L-alanine  (cytosol)
   Genes: SEEE1745_RS28100
   MetaNetX MNXR55986

22. UDP-N-acetylmuramoyl-L-alanyl-D-glutamate synthetase, EC 6.3.2.9
   ATP + D-Glutamate + UDP-N-acetylmuramoyl-L-alanine => ADP + proton + hydrogenphosphate + UDP-N-acetylmuramoyl-L-alanyl-D-glutamate  (cytosol)
   Genes: SEEE1745_RS28085
   MetaNetX MNXR5205

23. UDP-N-acetylmuramoyl-L-alanyl-D-glutamyl-meso-2,6-diaminopimelate synthetase, EC 6.3.2.13
   meso-2,6-Diaminoheptanedioate + ATP + UDP-N-acetylmuramoyl-L-alanyl-D-glutamate => ADP + proton + hydrogenphosphate + UDP-N-acetylmuramoyl-L-alanyl-D-gamma-glutamyl-meso-2,6-diaminopimelate  (cytosol)
   Genes: SEEE1745_RS28070
   MetaNetX MNXR5186

24. UDP-N-acetylmuramoyl-L-alanyl-D-glutamyl-meso-2,6-diaminopimeloyl-D-alanyl-D-alanine synthetase, EC 6.3.2.15
   D-Alanyl-D-alanine + ATP + UDP-N-acetylmuramoyl-L-alanyl-D-gamma-glutamyl-meso-2,6-diaminopimelate => ADP + proton + hydrogenphosphate + UDP-N-acetylmuramoyl-L-alanyl-D-glutamyl-meso-2,6-diaminopimeloyl-D-alanyl-D-alanine  (cytosol)
   MetaNetX MNXR5251

25. phospho-N-acetylmuramoyl-pentapeptide-transferase (meso-2,6-diaminopimelate), EC 2.7.8.13
   Undecaprenyl phosphate + UDP-N-acetylmuramoyl-L-alanyl-D-glutamyl-meso-2,6-diaminopimeloyl-D-alanyl-D-alanine => Undecaprenyl-diphospho-N-acetylmuramoyl-L-alanyl-D-glutamyl-meso-2,6-diaminopimeloyl-D-alanyl-D-alanine + UMP  (cytosol)
   Genes: SEEE1745_RS28080
   MetaNetX MNXR4101

26. UDP-N-acetylglucosamine-N-acetylmuramyl-(pentapeptide)pyrophosphoryl-undecaprenol N-acetylglucosamine transferase, EC 2.4.1.227
   UDP-N-acetyl-alpha-D-glucosamine(2-) + Undecaprenyl-diphospho-N-acetylmuramoyl-L-alanyl-D-glutamyl-meso-2,6-diaminopimeloyl-D-alanyl-D-alanine => proton + Undecaprenyl-diphospho-N-acetylmuramoyl-(N-acetylglucosamine)-L-ala-D-glu-meso-2,6-diaminopimeloyl-D-ala-D-ala + UDP  (cytosol)
   Genes: SEEE1745_RS28095
   MetaNetX MNXR55985

27. glutamine synthetase (uaagmda), EC 6.3.1.2
   ATP + Ammonium + Undecaprenyl-diphospho-N-acetylmuramoyl-(N-acetylglucosamine)-L-ala-D-glu-meso-2,6-diaminopimeloyl-D-ala-D-ala => ADP + proton + hydrogenphosphate + Undecaprenyl-diphospho-N-acetylmuramoyl-(N-acetylglucosamine)-L-alanyl-D-glutaminyl-meso-2,6-diaminopimeloyl-D-alanyl-D-alanine  (cytosol)
   Genes: SEEE1745_RS26560
   MetaNetX MNXR83021

28. Peptidoglycan subunit synthesis
   Peptidoglycan polymer (n-1 subunits) + proton + Undecaprenyl-diphospho-N-acetylmuramoyl-(N-acetylglucosamine)-L-ala-D-glu-meso-2,6-diaminopimeloyl-D-ala-D-ala => Peptidoglycan polymer (n subunits) + Carbon dioxide + Undecaprenyl diphosphate  (cytosol)
   Genes: SEEE1745_RS28420 or SEEE1745_RS38890
   MetaNetX MNXR67415

29. undecaprenyl-diphosphatase, EC 3.6.1.27
   Water + Undecaprenyl diphosphate => proton + hydrogenphosphate + Undecaprenyl phosphate  (cytosol)
   Genes: SEEE1745_RS34495
   MetaNetX MNXR55989

30. UDP-N-acetylglucosamine:undecaprenylphosphate N-acetylglucosamine -1-phosphate transferase, EC 2.7.8.33
   UDP-N-acetyl-alpha-D-glucosamine(2-) + Undecaprenyl phosphate => UMP + Undecaprenyl diphospho N-acetyl-glucosamine  (cytosol)
   Genes: SEEE1745_RS24895
   MetaNetX MNXR81467

31. phospho-N-acetylmuramoyl-pentapeptide-transferase (gamma-glutamate), EC 2.7.8.13
   UDP-N-acetylmuramoyl-L-alanyl-gamma-D-glutamyl-L-lysyl-D-alanyl-D-alanine + Undecaprenyl phosphate => Undecaprenyl-diphospho-N-acetylmuramoyl-L-alanyl-gamma-D-glutamyl-L-lysyl-D-alanyl-D-alanine + UMP  (cytosol)
   Genes: SEEE1745_RS28080
   MetaNetX MNXR55822

32. UDP-N-acetylglucosamine-N-acetylmuramyl-(pentapeptide)pyrophosphoryl-undecaprenol N-acetylglucosamine transferase, EC 2.4.1.227
   Undecaprenyl-diphospho-N-acetylmuramoyl-L-alanyl-gamma-D-glutamyl-L-lysyl-D-alanyl-D-alanine + UDP-N-acetyl-alpha-D-glucosamine(2-) => proton + Undecaprenyl-diphospho-N-acetylmuramoyl-(N-acetylglucosamine)-L-alanyl-gamma-D-glutamyl-L-lysyl-D-alanyl-D-alanine + UDP  (cytosol)
   Genes: SEEE1745_RS28095
   MetaNetX MNXR55984

33. glutamine synthetase (uaaGgla), EC 6.3.1.2
   ATP + Ammonium + Undecaprenyl-diphospho-N-acetylmuramoyl-(N-acetylglucosamine)-L-alanyl-gamma-D-glutamyl-L-lysyl-D-alanyl-D-alanine => ADP + proton + hydrogenphosphate + Undecaprenyl-diphospho-N-acetylmuramoyl-(N-acetylglucosamine)-L-alanyl-D-isoglutaminyl-L-lysyl-D-alanyl-D-alanine  (cytosol)
   Genes: SEEE1745_RS26560
   MetaNetX MNXR83020

34. Undecaprenyl diphosphate synthase, EC 2.5.1.31
   Farnesyl diphosphate + 8 Isopentenyl diphosphate => 8 Diphosphate + Undecaprenyl diphosphate  (cytosol)
   Genes: SEEE1745_RS28580
   MetaNetX MNXR55990

35. URFGTT, EC 2.1.1.-
   2-Octaprenyl-6-methoxy-1,4-benzoquinone + S-Adenosyl-L-methionine => 2-Octaprenyl-3-methyl-6-methoxy-1,4-benzoquinone + S-Adenosyl-L-homocysteine + proton  (cytosol)
   Genes: 886727.3.206_13.peg
   MetaNetX MNXR56039

Genes: SEEE1745_RS24895, SEEE1745_RS33085, SEEE1745_RS33080, 886727.3.2795_5_4.peg, SEEE1745_RS26560, SEEE1745_RS41055, SEEE1745_RS43280, SEEE1745_RS34485, SEEE1745_RS28080, SEEE1745_RS28420, SEEE1745_RS38890, 886727.3.2132_3.peg, SEEE1745_RS24925, SEEE1745_RS24930, SEEE1745_RS29400, SEEE1745_RS28070, SEEE1745_RS28095, SEEE1745_RS28085, SEEE1745_RS28100, SEEE1745_RS32700, SEEE1745_RS34495, SEEE1745_RS28580, 886727.3.206_13.peg

Subsystem: Cell wall biosynthesis